762967.3 (emmamglass/ProbioticsAndWomensHealth): Reactions with no subsystem
Organism: Sutterella parvirubra YIT 11816
85 reactions and 68 genes.
The model names genes by KEGG entries, such as sutk:FG381_07065. These are probably homologs, not this organism's own genes.

- NAD + 4-(Phosphonooxy)-threonine → NADH + CO2 + 3-Amino-2-oxopropyl phosphate in the cytosol. 4-(phosphonooxy)threonine:NAD oxidoreductase (EC 1.1.1.262), encoded by sutk:FG381_07065 or rhj:HZY79_12550.
- 2-Oxo-3-methylvalerate + H+ + Lipoamide ⇌ S-(2-Methylbutanoyl)-dihydrolipoamide + CO2 in the cytosol. 2-oxoisovalerate dehydrogenase, putative / 3-methyl-2-oxobutanoate dehydrogenase, putative / branched-chain alpha-keto acid dehydrogenase E1 alpha subunit, putative (EC 1.2.4.4), encoded by phm:PSMK_10410.
- N-Acetyl-beta-D-glucosamine + ATP ⇌ 2-acetamido-2-deoxy-1-O-phosphonato-alpha-D-glucopyranose + ADP + H+ in the cytosol. ATP:N-acetyl-D-glucosamine 1-phosphotransferase (EC 2.7.1.162), encoded by pdt:Prede_2170 or mop:Mesop_0402 or sutt:SUTMEG_00310.
- 2 GTP ⇌ cdiGMP + 2 PPi + 2 H+ in the cytosol. Pled (EC 2.7.7.65), encoded by micb:MicB006_0744 or bif:N288_06050 or phb:HYN04_05140 or mzi:HWN40_06070 or abs:AZOBR_p130136 or gba:J421_2715 or sulf:CAP31_05005 or mas:Mahau_2374 or acp:A2cp1_2397 or glo:Glov_1760 or gsb:GSUB_11755 or ecog:FIV45_08635 or pca:Pcar_1042.
- H2S + 3 H2O + NADP ⇌ Sulfite + NADPH + 5 H+ in the cytosol. Hydrogen Sulfide Nadp Oxidoreductase, encoded by cls:CXIVA_00490 or rpc:RPC_0660.
- H2S2O3 + O-Acetyl-L-serine + trdrd ⇌ Acetate + H+ + Sulfite + L-Cysteine + trdox in the cytosol. O3-Acetyl-L-Serine:Thiosulfate 2-Amino-2-Carboxyethyltransferase (Reducing, L-Cysteine-Forming) (EC 2.5.1.47, 2.5.1.49), no gene assigned.
- Citrate ⇌ Acetate + Oxaloacetate in the cytosol. Citrate Oxaloacetate-Lyase (Forming Acetate From The Pro-S Carboxymethyl Group Of Citrate) (EC 4.1.3.6), no gene assigned.
- 0.5 L-Alanine + 0.25 L-Arginine + 0.5 L-Asparagine + 0.5 L-Aspartate + 0.05 L-Cysteine + 0.25 L-Glutamine + 0.5 L-Glutamate + 0.5 Glycine + 0.05 L-Histidine + 0.5 L-Isoleucine + 0.5 L-Leucine + 0.5 L-Lysine + 0.25 L-Methionine + 0.5 L-Phenylalanine + 0.25 L-Proline + 0.5 L-Serine + 0.5 L-Threonine + 0.05 L-Tryptophan + 0.25 L-Tyrosine + 0.5 L-Valine + H2O + 20 ATP → Protein biosynthesis + 20 ADP + 20 Phosphate in the cytosol. Protein biosynthesis, no gene assigned.
- 0.4 Protein biosynthesis + 0.15 RNA transcription + 0.05 DNA replication + 0.05 Lipid + 0.2 Cofactor Pool + 20 H2O + 20 ATP → Biomass + 20 ADP + 20 Phosphate in the cytosol. Biomass Reaction, no gene assigned.
- Adenylylselenate + ATP ⇌ 3'-Phosphoadenylylselenate + ADP + H+ in the cytosol. ATP:adenylylsulfate 3'-phosphotransferase (EC 2.7.1.25), encoded by bju:BJ6T_83700 or reb:XU06_00650 or brk:CWS35_01960 or nja:NSJP_1464 or rpt:Rpal_0824.
- 14 Farnesylfarnesylgeraniol + 37 1-4-Dihydroxy-2-naphthoate ⇌ 47 2dmmq7 + 27 CO2 + 14 PPi + 135 H+ in the cytosol. R05617_c, encoded by sutt:SUTMEG_01950.
- 2 Reducedferredoxin + 2 H+ ⇌ 2 Oxidizedferredoxin + H2 in the cytosol. (FeFe)-hydrogenase (EC 1.12.7.2, 1.12.99.-), encoded by crx:CRECT_1405 or dte:Dester_0140 or sutk:FG381_03575.
- 40 H2O + 40 ATP + N2 + 12 Reduced-ferredoxins ⇌ 40 ADP + 40 Phosphate + 2 NH3 + 26 H+ + 3 H2 + 12 Oxidized-ferredoxins in the cytosol. rxn41598_c (EC 1.18.6.2), no gene assigned.
- tRNA uridine + C15812 + ATP ⇌ tRNA containing s2U + C15811 + PPi + AMP in the cytosol. [enzyme]-S-sulfanylcysteine:tRNA-uridine sulfurtransferase(ATP-hydrolysing) (EC 2.8.1.4), encoded by rxy:Rxyl_1354 or fph:Fphi_1863.
- Adenosine 3-5-bisphosphate + H2O → Phosphate + AMP in the cytosol. 3'(2'),5'-BISPHOSPHATE-NUCLEOTIDASE-RXN (EC 3.1.3.7), encoded by git:C6V83_09270 or dal:Dalk_2742 or sutt:SUTMEG_06370.
- Monocarboxylic acid amide + H2O ⇌ NH3 + Carboxylic acid in the cytosol. Monocarboxylic acid amide amidohydrolase (EC 3.5.1.4), encoded by lagg:B0E33_10030.
- Selenomethionine + H2O + ATP ⇌ Se-Adenosylselenomethionine + Phosphate + PPi + H+ in the cytosol. Atp:L-Selenomethione S-Adenosyltransferase (EC 2.5.1.6), encoded by sutt:SUTMEG_01290.
- Base Q + tRNA guanine ⇌ tRNA queuine + Guanine in the cytosol. tRNA-guanine:queuine tRNA-ribosyltransferase (EC 2.4.2.29), encoded by sutt:SUTMEG_04630 or psf:PSE_3210.
- Vitamin K + NADH + H+ ⇌ Reduced Vitamin K + NAD in the cytosol. NADH:(quinone-acceptor) oxidoreductase (EC 1.6.5.2), encoded by bsca:BBSC_1291 or shh:ShL2_00125.
- N-Acetylmuramoyl-Ala + H2O ⇌ N-Acetyl-D-muramoate + L-Alanine in the cytosol. N-Acetylmuramoyl-Ala amidohydrolase (EC 3.5.1.28), encoded by suli:C1J05_04780 or psy:PCNPT3_02190 or sutt:SUTMEG_20460.
- 2-Propyn-1-al + H2O + NAD ⇌ Propynoate + NADH + 2 H+ in the cytosol. 2-Propyn-1-al:NAD+ oxidoreductase (EC 1.2.1.3), encoded by sutk:FG381_04580 or sutt:SUTMEG_12740.
- 3alpha,7alpha-Dihydroxy-5beta-cholestan-26-al + H2O + NAD ⇌ 3alpha,7alpha-Dihydroxy-5beta-cholestanate + NADH + 2 H+ in the cytosol. 3alpha,7alpha-Dihydroxy-5beta-cholestan-26-al:NAD+ oxidoreductase (EC 1.2.1.3), encoded by sutk:FG381_04580 or sutt:SUTMEG_12740.
- [Protein]-L-serine + UDP-N-acetylglucosamine ⇌ [Protein]-3-O-(N-acetyl-D-glucosaminyl)-L-serine + UDP in the cytosol. UDP-N-acetyl-D-glucosamine:protein-O-beta-N-acetyl-D-glucosaminyl transferase (EC 2.4.1.255), encoded by dar:Daro_0785 or htq:FRZ44_42240 or app:CAP2UW1_1847.
- Se-Adenosylselenohomocysteine + H2O ⇌ Selenohomocysteine + Adenosine in the cytosol. Se-Adenosylselenohomocysteine hydrolase (EC 3.3.1.1), encoded by sutt:SUTMEG_01310.
- 4-Carboxy-4-hydroxy-2-oxoadipate ⇌ 4-Carboxy-2-oxo-3-hexenedioate + H2O in the cytosol. 4-Carboxy-4-hydroxy-2-oxoadipate hydro-lyase (EC 4.2.1.80), encoded by ebw:BWG_0239.
- dTDPglucose ⇌ dTDP-galactose in the cytosol. dTDPglucose 4-epimerase (EC 5.1.3.2), encoded by sutt:SUTMEG_00610.
- 2-Hydroxyethyl-ThPP + Pyruvate ⇌ (2S)-2-hydroxy-2-methyl-3-oxobutanoate + TPP in the cytosol. (S)-2-Acetolactate pyruvate-lyase (carboxylating) (EC 2.2.1.6), encoded by rub:GBA63_11955.
- 2-Oxobutyrate + 2-Hydroxyethyl-ThPP ⇌ 2-Aceto-2-hydroxybutanoate + TPP in the cytosol. (S)-2-Aceto-2-hydroxybutanoate pyruvate-lyase (carboxylating) (EC 2.2.1.6), encoded by rub:GBA63_11955.
- Pyruvate + 2-Hydroxyethyl-ThPP ⇌ TPP + ALCTT in the cytosol. 2-Acetolactate pyruvate-lyase (carboxylating) (EC 2.2.1.6), encoded by rub:GBA63_11955.
- 2-Dehydro-D-galactonate + NADP ⇌ 2,5-diketo-D-gluconate + NADPH + H+ in the cytosol. 2-dehydro-L-idonate:NADP+ 5-oxidoreductase (EC 1.1.1.274), encoded by rte:GSU10_04395 or srw:TUE45_07145.
- Cyanoglycoside + H2O ⇌ Cyanohydrin + D-Glucose in the cytosol. Cyanoglycoside glucohydrolase (EC 3.2.1.21), encoded by mfol:DXT68_14260.
- tRNA containing cnm5s2U + H2O + O2 ⇌ Glyoxalate + tRNA containing 5-aminomethyl-2-thiouridine + H2O2 in the cytosol. tRNA containing 5-carboxymethylaminomethyl-2-thiouridine:oxygenoxidoreductase (EC 1.5.3.-), encoded by sutt:SUTMEG_00070.
- tRNA containing 5-aminomethyl-2-thiouridine + S-Adenosyl-L-methionine ⇌ tRNA containing 5-methylaminomethyl-2-thiouridylate + S-Adenosyl-homocysteine + H+ in the cytosol. S-adenosyl-L-methionine:tRNA 5-methylaminomethyl-2-thiouridinemethyltransferase (EC 2.1.1.61), encoded by sutt:SUTMEG_00070.
- 1,3-Bisphospho-D-glycerate + H2O → Phosphate + H+ + 3-Phosphoglycerate in the cytosol. Acylphosphatase (EC 3.6.1.7), encoded by pecq:AD017_30410.
- Se-Methylselenocysteine + (5-L-Glutamyl)-peptide ⇌ 5-L-Glutamyl-Se-methylselenocysteine + Peptide in the cytosol. (5-L-Glutamyl)-Peptide:Se-Methylselenocysteine 5-Glutamyltransferase (EC 2.3.2.2), encoded by sutt:SUTMEG_06500.
- Leukotriene C4 + H2O ⇌ LTD4 + 2-Aminoglutaric acid in the cytosol. gamma-glutamyltranspeptidase family protein (EC 2.3.2.2), encoded by sutt:SUTMEG_06500.
- 2-Aminoglutaric acid + H+ + L-3-Cyanoalanine → gamma-Glutamyl-3-aminopropiononitrile + H2O + CO2 in the cytosol. Gamma Glutamyl Beta Aminopropiononitrile Amidohydrolase, encoded by sutt:SUTMEG_06500.
- Acyl-[acyl-carrier protein] + NADP ⇌ trans-2,3-Dehydroacyl-[acyl-carrier protein] + NADPH + H+ in the cytosol. 1.3.1.10-RXN (EC 1.3.1.104, 1.3.1.39), encoded by sutt:SUTMEG_04850.
- tRNA with a 3' cytidine + CTP ⇌ tRNA with a 3' CC + PPi + H+ in the cytosol. CTP:tRNA cytidylyltransferase (EC 2.7.7.72), encoded by sutk:FG381_07615 or bbat:Bdt_1797.
- tRNA with a 3' CC + ATP ⇌ tRNA with a 3' CCA end + PPi + H+ in the cytosol. ATP:tRNA adenylyltransferase (EC 2.7.7.72), encoded by sutk:FG381_07615 or bbat:Bdt_1797.
- NH3 + H+ + 5-Dehydroquinate → 4 H2O + ABEE in the cytosol. RXN-10033, no gene assigned.
- 0.005 Mn2+ + 0.005 Na+ + 0.005 Ca2+ + 0.005 K+ + 0.005 BIOT + 0.005 PAN + 0.005 Pyridoxol + 0.005 Folate + 0.005 Nicotinamide + 0.005 ABEE + 0.005 Riboflavin + 0.005 Thiamin + 0.005 Co2+ + 0.005 Mg + 0.005 Fe2+ + 0.005 Cl- + 0.005 Acetyl-CoA + 0.0005 CoA + 0.0005 FAD + 0.005 NAD + 0.005 NADH + 0.005 NADP + 0.005 NADPH + 0.005 ATP + 0.005 ADP + 0.5 Phosphate + 0.005 PPi + 0.005 GTP + 0.005 GDP → Cofactor Pool in the cytosol. Cofactor Pool, no gene assigned.
- L-Valine + 3MOP ⇌ L-Isoleucine + 3-Methyl-2-oxobutanoate in the cytosol. Valine:(S)-3-methyl-2-oxopentanoate aminotransferase (EC 2.6.1.32), no gene assigned.
- 3-Methyl-2-oxobutanoate + Lipoamide + H+ → S-(2-Methylpropionyl)-dihydrolipoamide + CO2 in the cytosol. 3-Methyl-2-Oxobutanoate:Lipoamide Oxidoreductase(Decarboxylating And Acceptor-2-Methylpropanoylating) (EC 1.2.4.4), encoded by phm:PSMK_10410.
- 1,2-Diacyl-sn-glycerol ditetradecanoyl + UDP-glucose ⇌ Monoglucosyl-1,2 dimyristoylglycerol + UDP in the cytosol. myristoyl-UDP-glucosyltransferase (monoglucosyl), no gene assigned.
- 0.005 Diglucosyl-1,2 dimyristoylglycerol + 0.005 Phosphatidylglycerophosphate ditetradecanoyl + 0.005 Phosphatidylglycerophosphate dihexadecanoyl + 0.005 Phosphatidylglycerol dioctadecanoyl + 0.005 Diglucosyl-1,2 dipalmitoylglycerol + 0.005 Monoglucosyl-1,2 dipalmitoylglycerol + 0.005 Monoglucosyl-1,2 dimyristoylglycerol → Lipid in the cytosol. Lipid composition, no gene assigned.
- UDP-glucose + Monoglucosyl-1,2 dimyristoylglycerol ⇌ UDP + Diglucosyl-1,2 dimyristoylglycerol in the cytosol. myristoyl-UDP-glucosyltransferase (diglucosyl), no gene assigned.
- dATP + 0.5 dCTP + TTP + 0.5 dGTP + 4 ATP + H2O → DNA replication + 4 ADP + 4 Phosphate + PPi in the cytosol. DNA replication, no gene assigned.
- 3 O2 + 6 H+ + ProtoporphyrinogenIX ⇌ 6 H2O + Protoporphyrin in the cytosol. Protoporphyrinogen oxidase (EC 1.3.3.4), no gene assigned.
- FAD + L-Aspartate + Glycerone-phosphate → 2 H2O + Phosphate + H+ + FADH2 + Quinolinate in the cytosol. L-aspartate oxidase, no gene assigned.
- 5 PRPP + 3 Quinolinate + H+ → 13 CO + 6 PPi + 3 Nicotinate ribonucleotide in the cytosol. Nicotinate Nucleotide Pyrophosphate Phosphoribosyltransferase Carboxylating, encoded by pdl:Pyrde_0814.
- CDP-1,2-ditetradecanoylglycerol + H2O ⇌ 1,2-ditetradecanoyl-sn-glycerol 3-phosphate + CMP + H+ in the cytosol. CDP-Diacylglycerol pyrophostatase (n-C14:0) (EC 3.6.1.26), no gene assigned.
- 1-tetradecanoyl-sn-glycerol 3-phosphate + H+ + Myristoyl-ACP ⇌ 1,2-ditetradecanoyl-sn-glycerol 3-phosphate + ACP in the cytosol. 1-tetradecanoyl-sn-glycerol 3-phosphate O-acyltransferase (n-C14:0) (EC 2.3.1.51), no gene assigned.
- Glycerol-3-phosphate + Myristoyl-ACP ⇌ ACP + 1-tetradecanoyl-sn-glycerol 3-phosphate in the cytosol. glycerol-3-phosphate acyltransferase (C14:0) (EC 2.3.1.15), no gene assigned.
- ATP + 1,2-Diacyl-sn-glycerol ditetradecanoyl ⇌ ADP + 1,2-ditetradecanoyl-sn-glycerol 3-phosphate in the cytosol. diacylglycerol kinase (n-C14:0) (EC 2.7.1.107), no gene assigned.
- H2O + 5-Methyltetrahydrofolate → 4 H+ + 10-Formyltetrahydrofolate in the cytosol. Methenyltetrahydrofolate cyclohydrolase (EC 3.5.4.9), no gene assigned.
- NADPH + O2 + 2 H+ + strcoa ⇌ Octadecenoyl-CoA + 2 H2O + NADP in the cytosol. stearoyl-CoA desaturase (n-C18:0CoA -> n-C18:1CoA), no gene assigned.
- 8 H2O + 8 NAD + NADPH + 8 O2 + 8 CoA + Octadecenoyl-CoA ⇌ 8 NADH + NADP + 9 Acetyl-CoA + 8 H2O2 + 8 H+ in the cytosol. Fatty acid oxidation (double bond on even num. carbon), peroxisomal, no gene assigned.
- Carboxybiotin-carboxyl-carrier protein + Acetyl-CoA ⇌ Holo-[carboxylase] + Malonyl-CoA in the cytosol. Acetyl-Coa Carboxylase (Biotin-Dependent) (EC 6.4.1.2), encoded by sutt:SUTMEG_17920.
- ATP + H2CO3 + Holo-[carboxylase] ⇌ ADP + Phosphate + H+ + Carboxybiotin-carboxyl-carrier protein in the cytosol. biotin carboxylase (EC 6.3.4.14), encoded by sutt:SUTMEG_04320.
- 7 NADH + PPi + AMP + 8 Acetyl-CoA + 8 H+ + 7 FADH2 → 7 H2O + ATP + 7 NAD + 8 CoA + 7 FAD + Palmitate in the cytosol. Fatty acid oxidation (n-C16:0), no gene assigned.
- 2-hexadecanoyl-sn-glycerol 3-phosphate + H2O ⇌ 2 H+ + Glycerol-3-phosphate + Palmitate in the cytosol. Lysophospholipase L2 (2-acylglycerophosphotidate, n-C16:0) (EC 3.1.1.5), no gene assigned.
- CDP-1,2-dihexadecanoylglycerol + Glycerol-3-phosphate ⇌ Phosphatidylglycerophosphate dihexadecanoyl + CMP in the cytosol. Phosphatidylglycerol synthase (n-C16:0) (EC 2.7.8.5), no gene assigned.
- Glycerol-3-phosphate + CDP-1,2-ditetradecanoylglycerol ⇌ Phosphatidylglycerophosphate ditetradecanoyl + CMP in the cytosol. Phosphatidylglycerol synthase (n-C14:0) (EC 2.7.8.5), no gene assigned.
- H+ + Glycerol-3-phosphate + Palmitoyl-CoA ⇌ CoA + 1-hexadecanoyl-sn-glycerol 3-phosphate in the cytosol. Glycerol-3-Phosphate: Acyl-Coa Acyltransferase (16:0) (EC 2.3.1.15), no gene assigned.
- 1-hexadecanoyl-sn-glycerol 3-phosphate + Palmitoyl-CoA ⇌ 1,2-dihexadecanoyl-sn-glycerol 3-phosphate + CoA in the cytosol. palmitoyl-1-acylglycerol-3-phosphate O-acyltransferase (EC 2.3.1.51), no gene assigned.
- 1,2-Diacyl-sn-glycerol dihexadecanoyl + ATP ⇌ ADP + 1,2-dihexadecanoyl-sn-glycerol 3-phosphate in the cytosol. diacylglycerol kinase (n-C16:0) (EC 2.7.1.107), no gene assigned.
- H2O + 1,2-dihexadecanoyl-sn-glycerol 3-phosphate ⇌ H+ + Palmitate + 2-hexadecanoyl-sn-glycerol 3-phosphate in the cytosol. Phospholipase A1 (phosphatidate, n-C16:0) (periplasm) (EC 3.1.1.32), no gene assigned.
- CDP-1,2-dihexadecanoylglycerol + H2O ⇌ CMP + H+ + 1,2-dihexadecanoyl-sn-glycerol 3-phosphate in the cytosol. CDP-Diacylglycerol pyrophostatase (n-C16:0) (EC 3.6.1.26), no gene assigned.
- 7 H2O + 7 NAD + NADPH + 7 O2 + 7 CoA + Hexadecenoyl-CoA ⇌ 7 NADH + NADP + 8 Acetyl-CoA + 7 H2O2 + 7 H+ in the cytosol. Fatty acid oxidation (double bond on even num. carbon), peroxisomal, no gene assigned.
- NADPH + O2 + 2 H+ + Palmitoyl-CoA ⇌ Hexadecenoyl-CoA + 2 H2O + NADP in the cytosol. Palmitoyl-CoA desaturase (n-C16:0CoA -> n-C16:1CoA), no gene assigned.
- 0.5 CTP + 0.5 UTP + 2 ATP + 0.5 GTP + H2O → RNA transcription + 2 ADP + 2 Phosphate + PPi in the cytosol. RNA transcription, no gene assigned.
- H+ + strcoa + 1-octadecanoyl-sn-glycerol 3-phosphate ⇌ CoA + 1,2-dioctadecanoyl-sn-glycerol 3-phosphate in the cytosol. stearoyl-1-acylglycerol-3-phosphate O-acyltransferase (EC 2.3.1.51), no gene assigned.
- cardiolipin tetraoctadecanoyl + H2O ⇌ 1,2-dioctadecanoyl-sn-glycerol 3-phosphate + Phosphatidylglycerol dioctadecanoyl in the cytosol. cardiolipin hydrolase (periplasm, n-C18:0), no gene assigned.
- 2 Phosphatidylglycerol dioctadecanoyl ⇌ cardiolipin tetraoctadecanoyl + Glycerol in the cytosol. cardiolipin synthase (periplasmic, n-C18:0), no gene assigned.
- UDP-glucose + 1,2-Diacyl-sn-glycerol dihexadecanoyl ⇌ UDP + Monoglucosyl-1,2 dipalmitoylglycerol in the cytosol. palmitoyl-UDP-glucosyltransferase (monoglucosyl), no gene assigned.
- Monoglucosyl-1,2 dipalmitoylglycerol + UDP-glucose ⇌ Diglucosyl-1,2 dipalmitoylglycerol + UDP in the cytosol. palmitoyl-UDP-glucosyltransferase (diglucosyl), no gene assigned.
- 3 Reduced-flavodoxins + 4 O2 + 2 L-Arginine + 4 H+ ⇌ 2 NO + 3 Oxidized-flavodoxins + 4 H2O + 2 Citrulline in the cytosol. rxn40643_c (EC 1.14.14.47), no gene assigned.
- H2O [extracellular] + ATP [cytosol] + 2 K+ [extracellular] + 3 Na+ [extracellular] ⇌ ADP [cytosol] + Phosphate [cytosol] + H+ [cytosol] + 2 K+ [cytosol] + 3 Na+ [cytosol]. Sodium Pump (EC 3.6.3.9, 7.2.2.l), no gene assigned.
- 3 H2O + 3 NADPH + Selenide ⇌ 3 NADP + 10 H+ + Selenite in the cytosol. Hydrogen selenide:NADP+ oxidoreductase (EC 1.8.1.2), no gene assigned.
- dGTP + Deoxycytidine ⇌ ADP + H+ + dCMP in the cytosol. Deoxycytidine kinase (EC 2.7.1.74), no gene assigned.
- ATP + Deoxycytidine → H+ + dCMP + dGDP in the cytosol. Deoxycytidine kinase (EC 2.7.1.74), no gene assigned.
- Isobutyryl-CoA ⇌ Butyryl-CoA in the cytosol. 2-Methylpropanoyl-CoA CoA-carbonylmutase (EC 5.4.99.13), no gene assigned.
- Nitrite + 2 Cytochrome c3+ + H2O ⇌ 2 Cytochrome c2+ + Nitrate + 3 H+ in the cytosol. Nitrite:(acceptor) oxidoreductase (EC 1.7.99.4), encoded by sutt:SUTMEG_02630 or plh:VT85_10170.
- O2 + 4 H+ + 4 Cytochrome c2+ ⇌ 2 H2O + 4 Cytochrome c3+ in the cytosol. Cytochrome C Oxidase (EC 1.7.2.1, 1.9.3.1), encoded by hhy:Halhy_4875.